Nitrogen metabolism in Acinetobacter lwoffii
Subsystem of 28090.0 (lanl/friendlyNets), a genome-scale metabolic model of Acinetobacter lwoffii. It holds 5 reactions and 6 genes.
The model file names no subsystems; reactions are grouped by the subsystem or pathway that their identifiers have in BiGG, VMH, KEGG or MetaCyc, so a group may be only a fragment of its pathway.

1. ammonium-hydroxide:NADP+ oxidoreductase, EC 1.6.6.-, 1.7.1.15, 1.7.1.4
   3 NADH + 5 H+ + Nitrite => 2 H2O + 3 NAD + NH3  (cytosol)
   Genes: QKU21552.1 and (QKU21551.1 or QKU23028.1)

2. carbonate hydro-lyase (carbon-dioxide-forming), EC 4.2.1.1
   H+ + H2CO3 <=> H2O + CO2  (cytosol)
   Genes: QKU23074.1 or QKU22337.1

3. Nitrite reductase (NAD(P)H), EC 1.7.1.4
   3 NADPH + 5 H+ + Nitrite => 2 H2O + 3 NADP + NH3  (cytosol)
   Genes: QKU21551.1 or QKU23028.1

4. Cyanate C-N-lyase, EC 4.2.1.104
   Cyanate + H+ + H2CO3 <=> Carbamate + CO2  (cytosol)
   Genes: QKU21564.1

5. carbamate hydro-lyase, EC 3.5.1.110, 4.2.1.104
   2 H+ + Carbamate => CO2 + NH3  (cytosol)